Model Exported from COBRA Toolbox (emilpaulitz/PCM): terpenoid backbone biosynthesis, MEP/DOXP pathway
Organism: an organism or community that the file does not name
9 reactions and 5 genes.

- [PR0101] Isopentenyl_diphosphate + Dimethylallyl_diphosphate => Diphosphate, Pyrophosphate + Geranyl_diphosphate in the chloroplast. dimethylallyltranstransferase_d0 (EC 2.5.1.1), no gene assigned. KEGG R01658.
- Diphosphate, Pyrophosphate + 4-Cytidine_5-diphospho-2-C-methyl-D-erythritol => H+, proton + 2-C-Methyl-D-erythritol_4-phosphate + Cytidine triphosphate in the chloroplast. 2-C-methyl-D-erythritol_4-phosphate_cytidylyltransferase (reversible) (EC 2.7.7.60), encoded by ATBla_1_2G11340. KEGG R05633.
- NADPH + H+, proton + 1-Deoxy-D-xylulose_5-phosphate => NADP+ + 2-C-Methyl-D-erythritol_4-phosphate in the chloroplast. 1-deoxy-D-xylulose-5-phosphate_isomeroreductase (reversible) (EC 1.1.1.267), encoded by ATBla_1_5G61450. KEGG R05688.
- NADP+ + 2-C-Methyl-D-erythritol_4-phosphate => NADPH + H+, proton + 1-Deoxy-D-xylulose_5-phosphate in the chloroplast. 1-deoxy-D-xylulose-5-phosphate_isomeroreductase (EC 1.1.1.267), encoded by ATBla_1_5G61450. KEGG R05688.
- Pyruvate + H+, proton + Glyceraldehyde 3-phosphate => 1-Deoxy-D-xylulose_5-phosphate + CO2, carbon dioxide in the chloroplast. 1-deoxy-D-xylulose-5-phosphate_synthase (EC 2.2.1.7), encoded by ATBla_1_3G30770. KEGG R05636.
- Pyruvate + H+, proton + Glyceraldehyde 3-phosphate => 1-Deoxy-D-xylulose_5-phosphate + CO2, carbon dioxide in the chloroplast. 1-deoxy-D-xylulose-5-phosphate_synthase (EC 2.2.1.7), encoded by ATBla_1_4G22630. KEGG R05636.
- H+, proton + 2 Reduced ferredoxin + 2-C-Methyl-D-erythritol 2 4-cyclodiphosphate => H2O, water + 2 Oxidized ferredoxin + [PR0101] 1-Hydroxy-2-methyl-2-butenyl_4-diphosphate in the chloroplast. (E)-4-hydroxy-3-methylbut-2-enyl-diphosphate synthase (EC 1.17.7.1), no gene assigned. KEGG R08689.
- H+, proton + 2-C-Methyl-D-erythritol_4-phosphate + Cytidine triphosphate => Diphosphate, Pyrophosphate + 4-Cytidine_5-diphospho-2-C-methyl-D-erythritol in the chloroplast. 2-C-methyl-D-erythritol 4-phosphate cytidylyltransferase (EC 2.7.7.60), encoded by ATBla_1_2G11340. KEGG R05633.
- Adenosine 5-triphosphate + 4-Cytidine_5-diphospho-2-C-methyl-D-erythritol => Adenosine 5-diphosphate + H+, proton + 2-Phospho-4-cytidine_5-diphospho-2-C-methyl-D-erythritol in the chloroplast. CDP-ME_kinase (EC 2.7.1.148), encoded by ATBla_1_2G26380. KEGG R05634.